Alanine and Aspartate Metabolism in an organism or community that the file does not name
Subsystem of SRR9206235.asm1 (Gibbons-Lab/2021_microbiome_course_data), a genome-scale metabolic model of an organism or community that the file does not name. It holds 9 reactions and 13 genes.
The model file names no subsystems; reactions are grouped by the subsystem or pathway that their identifiers have in BiGG, VMH, KEGG or MetaCyc, so a group may be only a fragment of its pathway.

- L-Alanine ⇌ D-Alanine in the cytosol. Alanine racemase (EC 5.1.1.1), encoded by k141_14_28 or k141_22_3.
- 2-Oxoglutarate + L-Alanine ⇌ L-Glutamate + Pyruvate in the cytosol. L-alanine transaminase (EC 2.6.1.2), encoded by k141_24_26 or k141_59_40 or k141_69_199.
- 2-Oxoglutarate + L-Aspartate ⇌ L-Glutamate + Oxaloacetate in the cytosol. Aspartate transaminase (EC 2.6.1.1), encoded by k141_59_40 or k141_69_199 or k141_84_448.
- L-Asparagine + H2O → L-Aspartate + Ammonium in the periplasm. L-asparaginase (EC 3.5.1.1, 3.5.1.38, 3.5.5.4), encoded by k141_25_71 or k141_26_176.
- L-Asparagine + H2O → L-Aspartate + Ammonium in the cytosol. L-asparaginase (EC 3.5.1.1, 3.5.1.38, 3.5.5.4), encoded by k141_25_71 or k141_26_176 or k141_88_245.
- L-Aspartate + ATP + L-Glutamine + H2O → AMP + L-Asparagine + L-Glutamate + H+ + Diphosphate in the cytosol. Asparagine synthase (glutamine-hydrolysing) (EC 6.3.5.4), encoded by k141_26_152 or k141_88_245.
- L-Aspartate + ATP + Ammonium → AMP + L-Asparagine + H+ + Diphosphate in the cytosol. Asparagine synthetase (EC 6.3.1.1, 6.3.5.4), encoded by k141_25_71 or k141_26_152 or k141_84_362.
- L-Aspartate + H2O + O2 → Hydrogen peroxide + Ammonium + Oxaloacetate in the cytosol. L-aspartate oxidase (EC 1.4.3.16, 1.4.3.2), encoded by k141_21_15.
- L-Aspartate → Fumarate + Ammonium in the cytosol. L-aspartase (EC 4.3.1.1), encoded by k141_25_73.